Starch and sucrose metabolism in Actinomyces radicidentis
Subsystem of 111015.3 (emmamglass/ProbioticsAndWomensHealth), a genome-scale metabolic model of Actinomyces radicidentis. It holds 17 reactions and 32 genes.
The model file names no subsystems; reactions are grouped by the subsystem or pathway that their identifiers have in BiGG, VMH, KEGG or MetaCyc, so a group may be only a fragment of its pathway.
The model names genes by KEGG entries, such as noa:BKM31_32915. These are probably homologs, not this organism's own genes.

reaction | equation | compartment | EC | gene rule | PMID
rxn06403_c: D-Glucoside glucohydrolase | D-Glucoside + H2O ⇌ D-Glucose + ROH | cytosol | 3.2.1.21 | noa:BKM31_32915 or ard:AXF14_01020 or now:GBF35_11770 or lxy:O159_27230 or ard:AXF14_07555 or ard:AXF14_09230 or ahw:NCTC11636_01967 | -
rxn33580_c: Cellobiose Glucohydrolase | CELB + H2O ⇌ 2 beta-D-Glucose | cytosol | 3.2.1.21 | noa:BKM31_32915 or ard:AXF14_01020 or now:GBF35_11770 or lxy:O159_27230 or ard:AXF14_07555 or ard:AXF14_09230 or ahw:NCTC11636_01967 | -
rxn15233_c: Isomaltose 6-alpha-D-glucanohydrolase | Brachiose + H2O ⇌ beta-D-Glucose + ALPHA-D-GLUCOSE | cytosol | 3.2.1.10 | ard:AXF14_00950 | -
rxn32595_c: maltose glucohydrolase | Maltose + H2O ⇌ 2 ALPHA-D-GLUCOSE | cytosol | 3.2.1.20 | sna:Snas_3307 or ard:AXF14_09720 or ard:AXF14_04915 or ard:AXF14_09700 or ane:AN27039_2097 or saca:FFV09_16835 or ard:AXF14_01000 | -
rxn28256_c: R06088 | H2O + Sucrose ⇌ ALPHA-D-GLUCOSE + FRUCTOSE | cytosol | 3.2.1.20, 3.2.1.26, 3.2.1.48 | sna:Snas_3307 or ard:AXF14_09720 or ard:AXF14_04915 or ard:AXF14_09700 or ard:AXF14_09590 or ane:AN27039_2097 or saca:FFV09_16835 or ard:AXF14_02690 or ard:AXF14_01000 | -
rxn15073_c: Alpha,Alpha-Trehalose-6-Phosphate Phosphoglucohydrolase | H2O + Trehalose 6-phosphate ⇌ ALPHA-D-GLUCOSE + 6-O-phosphonato-alpha-D-glucopyranose | cytosol | 3.2.1.122 | ard:AXF14_08500 | -
rxn15877_c: ADP-glucose: D-glucose 1-alpha-D-glucosyltransferase | ADPglucose + ALPHA-D-GLUCOSE ⇌ ADP + TRHL | cytosol | 2.4.1.245 | ard:AXF14_06245 | -
rxn11965_c: rxn11965 | TRHL + Protein N-pros-phosphohistidine ⇌ Trehalose 6-phosphate + Protein histidine | cytosol | 2.7.1.69 | ard:AXF14_08305 | -
rxn15604_c: R06212 | Sucrose + Protein N-pros-phosphohistidine ⇌ 6-Phosphosucrose + Protein histidine | cytosol | 2.7.1.69 | ard:AXF14_10765 or scp:HMPREF0833_11118 or selo:AXE86_09405 or acto:C3V41_08695 | -
rxn30018_c: Beta-Fructofuranosidase | H2O + 6-Phosphosucrose ⇌ D-glucose-6-phosphate + D-Fructose | cytosol | 3.2.1.26 | ard:AXF14_09590 or ard:AXF14_02690 | -
rxn15449_c: Protein-N(pai)-phosphohistidine:sugar N(pai)-phosphotransferase | Maltose + Protein N-pros-phosphohistidine ⇌ maltose-6-phosphate + Protein histidine | cytosol | 2.7.1.69 | ard:AXF14_08305 | -
rxn15226_c: Maltose alpha-D-glucosylmutase | Maltose ⇌ TRHL | cytosol | 5.4.99.16 | ard:AXF14_00825 | -
rxn38344_c: Hexokinase | FRUCTOSE + ATP ⇌ ADP + H+ + 6-O-phosphonato-beta-D-fructofuranose | cytosol | 2.7.1.1, 2.7.1.4 | ard:AXF14_02700 | -
rxn19776_c: Adenosine Diphosphate Glucose Pyrophosphorylase | Glucose-1-phosphate + ATP → ADPglucose + PPi | cytosol | 2.7.7.27 | ard:AXF14_11665 | -
rxn31426_c: 1,4-alpha-D-Glucan:orthophosphate alpha-D-glucosyltransferase | Amylose + Glucose-1-phosphate ⇌ Starch + Phosphate | cytosol | 2.4.1.1 | ard:AXF14_00835 or ard:AXF14_08300 | -
rxn01967_c: beta-D-Glucose 1-phosphate 1,6-phosphomutase | beta-D-Glucose 1-phosphate ⇌ beta-D-Glucose 6-phosphate | cytosol | 5.4.2.6 | rci:RCIX511 or tbh:Tbon_00840 | -
rxn38824_c: UDP glucuronic epimerase | UDPglucuronate ⇌ UDPgalacturonate | cytosol | 5.1.3.6 | deo:CAY53_10930 | -